One subsystem of AGORA2 Escherichia coli DEC13A, a genome-scale metabolic model of Escherichia coli DEC13A, version 2.01: 32 reactions and 36 genes.

1. 3-hydroxycinnamate hydroxylase, EC 1.14.13.-
   3-hydroxycinnamic acid + H+ + NADH + O2 => 2,3-dihydroxicinnamic acid + H2O + NAD+  (cytosol)
   Genes: BE02_RS18995
   MetaNetX MNXR156

2. 2,3-dihydroxycinnamate 1,2-dioxygenase, EC 1.13.11.16
   2,3-dihydroxicinnamic acid + O2 => H+ + 2-hydroxy-6-ketononatrienedioate  (cytosol)
   Genes: BE02_RS18990
   MetaNetX MNXR1547

3. 2-hydroxy-6-ketononotrienedioate hydrolase, EC 3.7.1.14
   H2O + 2-hydroxy-6-ketononatrienedioate => Fumarate + H+ + 2-Oxopent-4-enoate  (cytosol)
   Genes: BE02_RS18985
   MetaNetX MNXR79300

4. 2-oxopent-4-enoate hydratase, EC 4.2.1.80
   H2O + 2-Oxopent-4-enoate => 4-Hydroxy-2-oxopentanoate  (cytosol)
   Genes: BE02_RS18980 or WP_000160720.1
   MetaNetX MNXR69594

5. 4-hydroxy-2-oxopentanoate aldolase, EC 4.1.3.39
   4-Hydroxy-2-oxopentanoate => Acetaldehyde + Pyruvate  (cytosol)
   Genes: (WP_001013499.1 or BE02_RS18970) or (WP_001013499.1 or BE02_RS18970)
   MetaNetX MNXR2997

6. 3-(3-hydroxy-phenyl)propionate hydroxylase, EC 1.14.13.-
   3-(3-hydroxy-phenyl)propionate + H+ + NADH + O2 => 3-(2,3-Dihydroxyphenyl)propanoate + H2O + NAD+  (cytosol)
   Genes: BE02_RS18995
   MetaNetX MNXR162

7. 2,3-dihydroxypheylpropionate 1,2-dioxygenase, EC 1.13.11.16
   3-(2,3-Dihydroxyphenyl)propanoate + O2 => H+ + 2-Hydroxy-6-oxonona-2,4-diene-1,9-dioate  (cytosol)
   Genes: BE02_RS18990
   MetaNetX MNXR75896

8. 2-hydroxy-6-ketonona-2,4-dienedioic acid hydrolase, EC 3.7.1.-
   H2O + 2-Hydroxy-6-oxonona-2,4-diene-1,9-dioate => H+ + 2-Oxopent-4-enoate + Succinate  (cytosol)
   Genes: BE02_RS18985
   MetaNetX MNXR71753

9. Cinnamate dioxygenase, EC 1.14.12.19, 1.14.12.-
   trans-Cinnamate + H+ + NADH + O2 => cis-3-(3-carboxyethenyl)-3,5-cyclohexadiene-1,2-diol + NAD+  (cytosol)
   Genes: BE02_RS08835 or BE02_RS08830
   MetaNetX MNXR1169

10. 2,3-dihydroxycinnamate dehydrogenase, EC 1.3.1.87
   cis-3-(3-carboxyethenyl)-3,5-cyclohexadiene-1,2-diol + NAD+ => 2,3-dihydroxicinnamic acid + H+ + NADH  (cytosol)
   Genes: BE02_RS08825
   MetaNetX MNXR1546

11. 3-deoxy-D-arabino-heptulosonate 7-phosphate synthetase, EC 4.1.2.15
   D-Erythrose 4-phosphate + H2O + Phosphoenolpyruvate => 2-Dehydro-3-deoxy-D-arabino-heptonate 7-phosphate + phosphate  (cytosol)
   Genes: unknown gene and (BE02_RS08535 or BE02_RS13135 or BE02_RS17150) and unknown gene
   MetaNetX MNXR1486

12. 3-dehydroquinate synthase, EC 4.2.3.4
   2-Dehydro-3-deoxy-D-arabino-heptonate 7-phosphate => 3-Dehydroquinate + phosphate  (cytosol)
   Genes: WP_000439846.1 or BE02_RS04490
   MetaNetX MNXR1594

13. 3-dehydroquinate dehydratase, irreversible, EC 4.2.1.10
   3-Dehydroquinate => 3-Dehydroshikimate + H2O  (cytosol)
   Genes: BE02_RS13200
   MetaNetX MNXR55233

14. shikimate dehydrogenase, EC 1.1.1.25
   3-Dehydroshikimate + H+ + NADPH <=> NADP+ + Shikimate  (cytosol)
   Genes: BE02_RS04935 or BE02_RS13205 or WP_000451211.1 or WP_000383460.1
   MetaNetX MNXR55917

15. shikimate:NAD+ 3-oxidoreductase
   NAD+ + Shikimate <=> 3-Dehydroshikimate + H+ + NADH  (cytosol)
   Genes: WP_000383460.1

16. shikimate kinase, EC 2.7.1.71
   ATP + Shikimate => ADP + H+ + Shikimate 5-phosphate  (cytosol)
   Genes: 868196.3.3652_1.peg
   MetaNetX MNXR4842

17. 3-phosphoshikimate 1-carboxyvinyltransferase, EC 2.5.1.19
   Phosphoenolpyruvate + Shikimate 5-phosphate <=> 5-O-(1-Carboxyvinyl)-3-phosphoshikimate + phosphate  (cytosol)
   Genes: 868196.3.1097_6.peg
   MetaNetX MNXR4464

18. chorismate synthase, EC 4.2.3.5
   5-O-(1-Carboxyvinyl)-3-phosphoshikimate => chorismate + phosphate  (cytosol)
   Genes: 868196.3.2538.peg
   MetaNetX MNXR1160

19. chorismate mutase, EC 5.4.99.5
   chorismate => Prephenate  (cytosol)
   Genes: 868196.3.2782_10_13.peg or 868196.3.2783_10_23.peg or 868196.3.673_10.peg
   MetaNetX MNXR1159

20. L-arogenate aminotransferase
   L-Arogenate + 2-Oxoglutarate <=> L-glutamate + Prephenate  (cytosol)
   Genes: WP_001297164.1 or BE02_RS05975

21. Phenylalanine Transaminase, EC 2.6.1.1, 2.6.1.42, 2.6.1.5, 2.6.1.57, 2.6.1.58, 2.6.1.9
   2-Oxoglutarate + L-phenylalanine <=> L-glutamate + keto-phenylpyruvate  (cytosol)
   Genes: 868196.3.1117_21.peg or 868196.3.160_21.peg or 868196.3.2229_20.peg or 868196.3.4413_16.peg
   Rhea 25155; KEGG R00694; MetaNetX MNXR102631

22. L-arogenate:2-oxoglutarate aminotransferase, EC 2.6.1.57
   L-Arogenate + Oxaloacetate <=> L-aspartate + Prephenate  (cytosol)
   Genes: 868196.3.1117_21.peg or 868196.3.160_21.peg or 868196.3.2229_20.peg or 868196.3.4413_16.peg
   MetaNetX MNXR8691

23. prephenate dehydratase, EC 4.2.1.51
   H+ + Prephenate => CO2 + H2O + keto-phenylpyruvate  (cytosol)
   Genes: 868196.3.2782_10_13.peg
   MetaNetX MNXR4404

24. L-quinate:NADP+ 3-oxidoreductase
   NADP+ + Quinate <=> 3-Dehydroquinate + H+ + NADPH  (cytosol)
   Genes: WP_000383460.1

25. Quinate:NAD+ 5-oxidoreductase
   NAD+ + Quinate <=> 3-Dehydroquinate + H+ + NADH  (cytosol)
   Genes: WP_000383460.1

26. Melilotate 3-monooxygenase, EC 1.14.13.4
   H+ + Melilotate + NADH + O2 => 3-(2,3-Dihydroxyphenyl)propanoate + H2O + NAD+  (cytosol)
   Genes: BE02_RS18995
   MetaNetX MNXR7422

27. Phenylacetate Coenzyme A Ligase, EC 6.2.1.30
   ATP + CoA + phenylacetate => AMP + phenylacetyl-CoA(4-) + Diphosphate  (cytosol)
   Rhea 20959; KEGG R02539; MetaNetX MNXR102315

28. predicted multicomponent oxygenase/reductase subunit for phenylacetic acid degradation, EC 1.14.13.149
   H2O + O2 + phenylacetyl-CoA(4-) => cis-dihydrodiol derivative of phenylacetyl-CoA  (cytosol)

29. Beta-ketoadipyl-CoA thiolase, EC 2.3.1.16
   CoA + cis-dihydrodiol derivative of phenylacetyl-CoA + H2O => Acetyl-CoA + 3-hydroxyadipyl-CoA  (cytosol)

30. L-Phenylalanine Carboxy-Lyase, EC 4.1.1.28, 4.1.1.53
   H+ + L-phenylalanine => CO2 + 2-phenylethanamine  (cytosol)
   Genes: BE02_RS01415 or WP_001005579.1
   Rhea 19720; KEGG R00699; MetaNetX MNXR102650

31. Phenylpropanoate Dioxygenase, EC 1.14.12.19
   H+ + NADH + O2 + Phenylpropanoate => cis-3-(3-carboxyethyl)-3,5-cyclohexadiene-1,2-diol + NAD+  (cytosol)
   Genes: BE02_RS08835 or BE02_RS08830 or (BE02_RS08820 and BE02_RS0122925)
   MetaNetX MNXR4410

32. 2,3-dihydroxyphenylpropionate dehydrogenase, EC 1.3.1.87
   cis-3-(3-carboxyethyl)-3,5-cyclohexadiene-1,2-diol + NAD+ => 3-(2,3-Dihydroxyphenyl)propanoate + H+ + NADH  (cytosol)
   Genes: BE02_RS08825
   MetaNetX MNXR1582

Genes: BE02_RS18995, 868196.3.2782_10_13.peg, 868196.3.2783_10_23.peg, 868196.3.673_10.peg, 868196.3.2538.peg, BE02_RS08835, BE02_RS08830, BE02_RS08535, BE02_RS13135, BE02_RS17150, BE02_RS08825, BE02_RS18990, WP_000439846.1, BE02_RS04490, BE02_RS13200, BE02_RS18985, WP_001013499.1, BE02_RS18970, WP_001297164.1, BE02_RS05975, 868196.3.1117_21.peg, 868196.3.160_21.peg, 868196.3.2229_20.peg, 868196.3.4413_16.peg, BE02_RS18980, WP_000160720.1, BE02_RS01415, WP_001005579.1, BE02_RS08820, BE02_RS0122925, 868196.3.1097_6.peg, WP_000383460.1, BE02_RS04935, BE02_RS13205, WP_000451211.1, 868196.3.3652_1.peg

Subsystem: Phenylalanine metabolism